SRR9220085.asm1 (Gibbons-Lab/2021_microbiome_course_data): ATP-driven transport
Organism: an organism or community that the file does not name
12 reactions and 16 genes.
The model file names no subsystems; reactions are grouped by the subsystem or pathway that their identifiers have in BiGG, VMH, KEGG or MetaCyc, so a group may be only a fragment of its pathway.

1. L-arginine transport via ABC system, EC 3.6.3.21
   L-Arginine [extracellular space] + ATP [cytosol] + H2O [cytosol] -> ADP [cytosol] + L-Arginine [cytosol] + H+ [cytosol] + Phosphate [cytosol]
   Genes: k141_11_126 or k141_11_127 or k141_11_349 or k141_5_2 or k141_5_3 or (k141_11_126 and k141_11_127) or (k141_11_126 and k141_11_127 and k141_11_129)
   Rhea 29879, 29880; MetaNetX MNXR95952

2. L-asparagine transport via ABC system
   L-Asparagine [extracellular space] + ATP [cytosol] + H2O [cytosol] -> ADP [cytosol] + L-Asparagine [cytosol] + H+ [cytosol] + Phosphate [cytosol]
   Genes: k141_11_126 or k141_11_127 or k141_11_349 or k141_5_2 or k141_5_3
   MetaNetX MNXR96065

3. Glycine transport via ABC system
   ATP [cytosol] + Glycine [extracellular space] + H2O [cytosol] -> ADP [cytosol] + Glycine [cytosol] + H+ [cytosol] + Phosphate [cytosol]
   Genes: k141_11_126 or k141_11_127 or k141_11_349 or k141_5_2 or k141_5_3
   MetaNetX MNXR100367

4. L-lysine transport via ABC system, EC 3.6.3.21
   ATP [cytosol] + H2O [cytosol] + L-Lysine [extracellular space] -> ADP [cytosol] + H+ [cytosol] + L-Lysine [cytosol] + Phosphate [cytosol]
   Genes: k141_11_126 or k141_11_127 or k141_11_34 or k141_11_349 or k141_5_2 or k141_5_3
   Rhea 29887, 29888; MetaNetX MNXR101265

5. NAabc
   ATP [cytosol] + H2O [cytosol] + Sodium [extracellular space] -> ADP [cytosol] + H+ [cytosol] + Sodium [cytosol] + Phosphate [cytosol]
   Genes: k141_20_74 or k141_20_81

6. NO3abc
   ATP [cytosol] + H2O [cytosol] + Nitrate [extracellular space] -> ADP [cytosol] + H+ [cytosol] + Nitrate [cytosol] + Phosphate [cytosol]
   Genes: k141_20_190

7. PHEabc
   ATP [cytosol] + H2O [cytosol] + L-Phenylalanine [extracellular space] -> ADP [cytosol] + H+ [cytosol] + L-Phenylalanine [cytosol] + Phosphate [cytosol]
   Genes: k141_11_126 or k141_11_127 or k141_11_349 or k141_5_2 or k141_5_3

8. Raffinose transport via ABC system (import)
   ATP [cytosol] + H2O [cytosol] + Raffinose [extracellular space] -> ADP [cytosol] + H+ [cytosol] + Phosphate [cytosol] + Raffinose [cytosol]
   Genes: k141_16_27 and k141_16_28
   MetaNetX MNXR103417

9. L-serine transport via ABC system
   ATP [cytosol] + H2O [cytosol] + L-Serine [extracellular space] -> ADP [cytosol] + H+ [cytosol] + Phosphate [cytosol] + L-Serine [cytosol]
   Genes: k141_11_126 or k141_11_127 or k141_11_349 or k141_5_2 or k141_5_3
   MetaNetX MNXR104351

10. L-threonine transport via ABC system
   ATP [cytosol] + H2O [cytosol] + L-Threonine [extracellular space] -> ADP [cytosol] + H+ [cytosol] + Phosphate [cytosol] + L-Threonine [cytosol]
   Genes: k141_11_126 or k141_11_127 or k141_11_349 or k141_5_2 or k141_5_3 or (k141_25_28 and k141_25_29 and k141_25_30 and k141_25_31)
   MetaNetX MNXR104849

11. TRPabc
   ATP [cytosol] + H2O [cytosol] + L-Tryptophan [extracellular space] -> ADP [cytosol] + H+ [cytosol] + Phosphate [cytosol] + L-Tryptophan [cytosol]
   Genes: k141_11_126 or k141_11_127 or k141_11_349 or k141_5_2 or k141_5_3

12. TYRabc
   ATP [cytosol] + H2O [cytosol] + L-Tyrosine [extracellular space] -> ADP [cytosol] + H+ [cytosol] + Phosphate [cytosol] + L-Tyrosine [cytosol]
   Genes: k141_11_126 or k141_11_127 or k141_11_349 or k141_5_2 or k141_5_3